One subsystem of EMBL GEMs Streptococcus parasanguinis ATCC 15912, a genome-scale metabolic model of Streptococcus parasanguinis ATCC 15912: 6 reactions and 4 genes.
The model file names no subsystems; reactions are grouped by the subsystem or pathway that their identifiers have in BiGG, VMH, KEGG or MetaCyc, so a group may be only a fragment of its pathway.

1. R R  butanediol dehydrogenase, EC 1.1.1.4
   NAD+ + R R 2 3 Butanediol <-> H+ + NADH + R Acetoin  (cytosol)
   Genes: HMPREF0833_RS05360

2. Acetoin dehydrogenase, EC 1.1.1.303
   NAD+ + R Acetoin -> H+ + NADH + Diacetyl  (cytosol)
   Genes: HMPREF0833_RS01935

3. Acetoin dehydrogenase
   NADP+ + R Acetoin -> H+ + NADPH + Diacetyl  (cytosol)
   Genes: HMPREF0833_RS01935

4. Butyrate kinase, EC 2.7.2.7
   ATP + Butyrate (n-C4:0) -> ADP + Butanoyl phosphate  (cytosol)

5. Phosphate butyryltransferase, EC 2.3.1.19
   Butanoyl-CoA + Phosphate <-> CoA + Butanoyl phosphate  (cytosol)
   Genes: pta

6. HCO3 equilibration reaction, EC 4.2.1.1
   CO2 + H2O <-> H+ + Bicarbonate  (cytosol)
   Genes: HMPREF0833_RS06460 (can also be spontaneous)

Subsystem: Butanoate metabolism